glutamate degradation in Arabidopsis thaliana
Subsystem of Arnold2014_WT_cold_Loopless_100140 (HAHerrmann/FluxSamplingCol0Fum2), a genome-scale metabolic model of Arabidopsis thaliana. It holds 5 reactions and 12 genes.

reaction | equation | compartment | EC | gene rule | PMID
Glu decarboxylase | H+, proton + Glutamate → GABA, 4-Aminobutyrate + CO2, carbon dioxide | cytosol | 4.1.1.15 | 6*(GAD or GAD2 or GAD3 or GAD4 or GAD5) | -
GABA transaminase | Pyruvate + GABA, 4-Aminobutyrate ⇌ Succinate semialdehyde + Alanine | mitochondrion | 2.6.1.19 | 2*(POP2) | -
SCA-SeA dehydrogenase | Succinate semialdehyde + H2O, water + NAD+ → NADH + 2 H+, proton + Succinate | mitochondrion | 1.2.1.24 | 4*(ALDH5F1) | -
Glu dehydrogenase | H2O, water + Glutamate + NAD+ → NADH + Ammonia + H+, proton + alpha-Ketoglutarate, 2-Oxoglutarate | mitochondrion | 1.4.1.2 | 6*(GDH1 or GDH2) | - Closed in the default model.
GABA transaminase | alpha-Ketoglutarate, 2-Oxoglutarate + GABA, 4-Aminobutyrate → Succinate semialdehyde + Glutamate | mitochondrion | 2.6.1.19 | 2*(POP2) | -

Genes: 6*, GDH1, GDH2, GAD, GAD2, GAD3, GAD4, GAD5, 2*, POP2, 4*, ALDH5F1